Glycerophospholipid metabolism in Escherichia coli KTE35 (part 2 of 2)
Subsystem of AGORA2 Escherichia coli KTE35, a genome-scale metabolic model of Escherichia coli KTE35, version 2.01. It holds 204 reactions and 71 genes.

105. isotetradecanoyl-glycerol-3-phosphate O-acyltransferase, EC 2.3.1.15
   Glycerol 3-phosphate + H+ + fa1coa,Iso-C14:0 CoA Isotetradecanoyl-CoA → 1-isotetradecanoyl-sn-glycerol 3-phosphate (12-methyl-tridecanoyl, iso-C14) + CoA  (cytosol)
   Genes: (WP_001272796.1 or WC3_RS23350) or (WC3_RS04665 and WC3_RS10560)

106. isotetradecanoyl-1-acylglycerol-3-phosphate O-acyltransferase, EC 2.3.1.51
   1-isotetradecanoyl-sn-glycerol 3-phosphate (12-methyl-tridecanoyl, iso-C14) + fa1coa,Iso-C14:0 CoA Isotetradecanoyl-CoA → CoA + H+ + 1,2-diisotetradecanoyl-sn-glycerol 3-phosphate (12-methyl-tridecanoyl, iso-C14)  (cytosol)
   Genes: WC3_RS04860 or WP_000965722.1

107. isotetradecanoyl-phosphatidate cytidylyltransferase, EC 2.7.7.41
   CTP + H+ + 1,2-diisotetradecanoyl-sn-glycerol 3-phosphate (12-methyl-tridecanoyl, iso-C14) → CDP-1,2-diisotetradecanoylglycerol (12-methyl-tridecanoyl, iso-C14) + Diphosphate  (cytosol)
   Genes: WC3_RS15630 or WC3_RS20555 or WP_000922446.1

108. isotetradecanoyl-CDPdiacylglycerolsn-glycerol-3-phosphate 3-phosphatidyltransferase, EC 2.7.8.5
   CDP-1,2-diisotetradecanoylglycerol (12-methyl-tridecanoyl, iso-C14) + Glycerol 3-phosphate → CMP + H+ + Phosphatidylglycerophosphate (12-methyltridecanoyl, iso-C14)  (cytosol)
   Genes: WP_001160187.1 or WC3_RS12665 or WC3_RS15635

109. isotetradecanoyl-Phosphatidylglycerophosphate phosphohydrolase, EC 3.1.3.27
   H2O + Phosphatidylglycerophosphate (12-methyltridecanoyl, iso-C14) → Phosphatidylglycerol (12-methyltridecanoyl, iso-C14) + phosphate  (cytosol)
   Genes: (WC3_RS19640 or WP_000154044.1) or (WP_001256538.1 or WC3_RS16130)

110. isotetradecanoyl-CDPdiacylglycerol-serine O-phosphatidyltransferase, EC 2.7.8.8
   CDP-1,2-diisotetradecanoylglycerol (12-methyl-tridecanoyl, iso-C14) + L-serine → CMP + H+ + Phosphatidylserine (12-methyl-tridecanoyl, iso-C14)  (cytosol)
   Genes: WC3_RS07165

111. isotetradecanoyl-phosphatidylserine decarboxylase, EC 4.1.1.65
   H+ + Phosphatidylserine (12-methyl-tridecanoyl, iso-C14) → CO2 + Phosphatidylethanolamine (12-methyl-tridecanoyl, iso-C14)  (cytosol)
   Genes: WC3_RS22620

112. isopentadecanoyl-glycerol-3-phosphate O-acyltransferase, EC 2.3.1.15
   Glycerol 3-phosphate + H+ + fa3coa,Iso-C15:0 CoA Isopentadecanoyl-CoA → 1-isopentadecanoyl-sn-glycerol 3-phosphate (13-methyl-tetradecanoyl, iso-C15) + CoA  (cytosol)
   Genes: (WP_001272796.1 or WC3_RS23350) or (WC3_RS04665 and WC3_RS10560)

113. isopentadecanoyl-1-acylglycerol-3-phosphate O-acyltransferase, EC 2.3.1.51
   1-isopentadecanoyl-sn-glycerol 3-phosphate (13-methyl-tetradecanoyl, iso-C15) + fa3coa,Iso-C15:0 CoA Isopentadecanoyl-CoA → CoA + H+ + 1,2-diisopentadecanoyl-sn-glycerol 3-phosphate (13-methyl-tetradecanoyl, iso-C15)  (cytosol)
   Genes: WP_000965722.1 or WC3_RS04860

114. isopentadecanoyl-phosphatidate cytidylyltransferase, EC 2.7.7.41
   CTP + H+ + 1,2-diisopentadecanoyl-sn-glycerol 3-phosphate (13-methyl-tetradecanoyl, iso-C15) → CDP-1,2-diisopentadecanoylglycerol (13-methyl-tetradecanoyl, iso-C15) + Diphosphate  (cytosol)
   Genes: WP_000922446.1 or WC3_RS15630 or WC3_RS20555

115. isopentadecanoyl-CDPdiacylglycerolsn-glycerol-3-phosphate 3-phosphatidyltransferase, EC 2.7.8.5
   CDP-1,2-diisopentadecanoylglycerol (13-methyl-tetradecanoyl, iso-C15) + Glycerol 3-phosphate → CMP + H+ + Phosphatidylglycerophosphate (13-methyltetradecanoyl, iso-C15)  (cytosol)
   Genes: WC3_RS15635 or WC3_RS12665 or WP_001160187.1

116. isopentadecanoyl-Phosphatidylglycerophosphate phosphohydrolase, EC 3.1.3.27
   H2O + Phosphatidylglycerophosphate (13-methyltetradecanoyl, iso-C15) → Phosphatidylglycerol (13-methyltetradecanoyl, iso-C15) + phosphate  (cytosol)
   Genes: (WP_000154044.1 or WC3_RS19640) or (WP_001256538.1 or WC3_RS16130)

117. isopentadecanoyl-CDPdiacylglycerol-serine O-phosphatidyltransferase, EC 2.7.8.8
   CDP-1,2-diisopentadecanoylglycerol (13-methyl-tetradecanoyl, iso-C15) + L-serine → CMP + H+ + Phosphatidylserine (13-methyl-tetradecanoyl, iso-C15)  (cytosol)
   Genes: WC3_RS07165

118. isopentadecanoyl-phosphatidylserine decarboxylase, EC 4.1.1.65
   H+ + Phosphatidylserine (13-methyl-tetradecanoyl, iso-C15) → CO2 + Phosphatidylethanolamine (13-methyl-tetradecanoyl, iso-C15)  (cytosol)
   Genes: WC3_RS22620

119. isohexadecanoyl-glycerol-3-phosphate O-acyltransferase, EC 2.3.1.15
   Glycerol 3-phosphate + H+ + fa6coa,Iso-C16:0 CoA Isohexadecanoyl-CoA → 1-isohexadecanoyl-sn-glycerol 3-phosphate (14-methyl-pentadecanoyl, iso-C16) + CoA  (cytosol)
   Genes: (WC3_RS23350 or WP_001272796.1) or (WC3_RS04665 and WC3_RS10560)

120. isohexadecanoyl-1-acylglycerol-3-phosphate O-acyltransferase, EC 2.3.1.51
   1-isohexadecanoyl-sn-glycerol 3-phosphate (14-methyl-pentadecanoyl, iso-C16) + fa6coa,Iso-C16:0 CoA Isohexadecanoyl-CoA → CoA + H+ + 1,2-diisohexadecanoyl-sn-glycerol 3-phosphate (14-methyl-pentadecanoyl, iso-C16)  (cytosol)
   Genes: WP_000965722.1 or WC3_RS04860

121. isohexadecanoyl-phosphatidate cytidylyltransferase, EC 2.7.7.41
   CTP + H+ + 1,2-diisohexadecanoyl-sn-glycerol 3-phosphate (14-methyl-pentadecanoyl, iso-C16) → CDP-1,2-diisohexadecanoylglycerol (14-methyl-pentadecanoyl, iso-C16) + Diphosphate  (cytosol)
   Genes: WC3_RS15630 or WC3_RS20555 or WP_000922446.1

122. isohexadecanoyl-CDPdiacylglycerolsn-glycerol-3-phosphate 3-phosphatidyltransferase, EC 2.7.8.5
   CDP-1,2-diisohexadecanoylglycerol (14-methyl-pentadecanoyl, iso-C16) + Glycerol 3-phosphate → CMP + H+ + Phosphatidylglycerophosphate (14-methylpentadecanoyl, iso-C16)  (cytosol)
   Genes: WC3_RS15635 or WC3_RS12665 or WP_001160187.1

123. isohexadecanoyl-Phosphatidylglycerophosphate phosphohydrolase, EC 3.1.3.27
   H2O + Phosphatidylglycerophosphate (14-methylpentadecanoyl, iso-C16) → Phosphatidylglycerol (14-methylpentadecanoyl, iso-C16) + phosphate  (cytosol)
   Genes: (WP_000154044.1 or WC3_RS19640) or (WC3_RS16130 or WP_001256538.1)

124. isohexadecanoyl-CDPdiacylglycerol-serine O-phosphatidyltransferase, EC 2.7.8.8
   CDP-1,2-diisohexadecanoylglycerol (14-methyl-pentadecanoyl, iso-C16) + L-serine → CMP + H+ + Phosphatidylserine (14-methyl-pentadecanoyl, iso-C16)  (cytosol)
   Genes: WC3_RS07165

125. isohexadecanoyl-phosphatidylserine decarboxylase, EC 4.1.1.65
   H+ + Phosphatidylserine (14-methyl-pentadecanoyl, iso-C16) → CO2 + Phosphatidylethanolamine (14-methyl-pentadecanoyl, iso-C16)  (cytosol)
   Genes: WC3_RS22620

126. isoheptadecanoyl-glycerol-3-phosphate O-acyltransferase, EC 2.3.1.15
   Glycerol 3-phosphate + fa11coa, Iso-C17:0 CoA Isoheptadecanoyl-CoA → 1-isoheptadecanoyl-sn-glycerol 3-phosphate (15-methyl-hexadecanoyl, iso-C17) + CoA  (cytosol)
   Genes: (WP_001272796.1 or WC3_RS23350) or (WC3_RS10560 and WC3_RS04665)

127. isoheptadecanoyl-1-acylglycerol-3-phosphate O-acyltransferase, EC 2.3.1.51
   1-isoheptadecanoyl-sn-glycerol 3-phosphate (15-methyl-hexadecanoyl, iso-C17) + fa11coa, Iso-C17:0 CoA Isoheptadecanoyl-CoA → CoA + 1,2-diisoheptadecanoyl-sn-glycerol 3-phosphate (15-methyl-hexadecanoyl, iso-C17)  (cytosol)
   Genes: WP_000965722.1 or WC3_RS04860

128. isoheptadecanoyl-phosphatidate cytidylyltransferase, EC 2.7.7.41
   CTP + H+ + 1,2-diisoheptadecanoyl-sn-glycerol 3-phosphate (15-methyl-hexadecanoyl, iso-C17) → CDP-1,2-diisoheptadecanoylglycerol (15-methyl-hexadecanoyl, iso-C17) + Diphosphate  (cytosol)
   Genes: WP_000922446.1 or WC3_RS15630 or WC3_RS20555

129. isoheptadecanoyl-CDPdiacylglycerolsn-glycerol-3-phosphate 3-phosphatidyltransferase, EC 2.7.8.5
   CDP-1,2-diisoheptadecanoylglycerol (15-methyl-hexadecanoyl, iso-C17) + Glycerol 3-phosphate → CMP + H+ + Phosphatidylglycerophosphate (15-methyl-hexadecanoyl, iso-C17)  (cytosol)
   Genes: WC3_RS15635 or WC3_RS12665 or WP_001160187.1

130. isoheptadecanoyl-Phosphatidylglycerophosphate phosphohydrolase, EC 3.1.3.27
   H2O + Phosphatidylglycerophosphate (15-methyl-hexadecanoyl, iso-C17) → Phosphatidylglycerol (15-methyl-hexadecanoyl, iso-C17) + phosphate  (cytosol)
   Genes: (WC3_RS19640 or WP_000154044.1) or (WC3_RS16130 or WP_001256538.1)

131. isoheptadecanoyl-CDPdiacylglycerol-serine O-phosphatidyltransferase, EC 2.7.8.8
   CDP-1,2-diisoheptadecanoylglycerol (15-methyl-hexadecanoyl, iso-C17) + L-serine → CMP + H+ + Phosphatidylserine (15-methyl-hexadecanoyl, iso-C17)  (cytosol)
   Genes: WC3_RS07165

132. isoheptadecanoyl-phosphatidylserine decarboxylase, EC 4.1.1.65
   H+ + Phosphatidylserine (15-methyl-hexadecanoyl, iso-C17) → CO2 + Phosphatidylethanolamine (15-methyl-hexadecanoyl, iso-C17)  (cytosol)
   Genes: WC3_RS22620

133. Glycerol-3-Phosphate Dehydrogenase (NAD), EC 1.1.1.94
   Glycerol 3-phosphate + NAD+ ⇌ Dihydroxyacetone phosphate + H+ + NADH  (cytosol)
   Genes: WC3_RS01830 or WC3_RS01830

134. Alkaline Phosphatase, EC 3.1.3.1
   Dihydroxyacetone phosphate + H2O → glycerone + phosphate  (cytosol)
   Genes: WC3_RS19805 or WP_000814403.1

135. Acyl-CoA:glycerone-phosphate O-acyltransferase
   Acyl coenzyme A + Dihydroxyacetone phosphate ⇌ 1-acylglycerone 3-phosphate(2-) + CoA + H+  (cytosol)
   Genes: WP_001122777.1 or WC3_RS23500

136. glycerol-3-phosphate dehydrogenase (NADP), EC 1.1.1.94
   Glycerol 3-phosphate + NADP+ → Dihydroxyacetone phosphate + H+ + NADPH  (cytosol)
   Genes: WC3_RS01830 or WC3_RS01830

137. glycerol-3-phosphate dehydrogenase (ubiquinone-8), EC 1.1.99.5
   Glycerol 3-phosphate + Ubiquinone-8 → Dihydroxyacetone phosphate + Ubiquinol-8  (cytosol)
   Genes: (WP_000448136.1 or WC3_RS02920) or ((WC3_RS18025 or WP_001209927.1) and (WP_000857257.1 or WC3_RS18020))

138. glycerol-3-phosphate dehydrogenase (menaquinone-8), EC 1.1.99.5
   Glycerol 3-phosphate + Menaquinone 8 → Dihydroxyacetone phosphate + Menaquinol 8  (cytosol)
   Genes: (WP_000448136.1 or WC3_RS02920) or ((WP_001209927.1 or WC3_RS18025) and (WP_000857257.1 or WC3_RS18020))

139. glycerol-3-phosphate dehydrogenase (demethylmenaquinone-8), EC 1.1.99.5
   2-Demethylmenaquinone 8 + Glycerol 3-phosphate → 2-Demethylmenaquinol 8 + Dihydroxyacetone phosphate  (cytosol)
   Genes: (WC3_RS02920 or WP_000448136.1) or ((WC3_RS18025 or WP_001209927.1) and (WC3_RS18020 or WP_000857257.1))

140. glycerol 3 phosphate dehydrogenase FAD irreversible
   FAD + Glycerol 3-phosphate → Dihydroxyacetone phosphate + FADH2  (cytosol)
   Genes: (WC3_RS18025 or WP_001209927.1) or (WC3_RS02920 or WP_000448136.1) or (WC3_RS18020 or WP_000857257.1)

141. Phosphatidylserine syntase (n-C14:0), EC 2.7.8.8
   CDP-1,2-ditetradecanoylglycerol + L-serine → CMP + H+ + phosphatidylserine (ditetradecanoyl, n-C14:0)  (cytosol)
   Genes: WC3_RS07165

142. Phosphatidylserine decarboxylase (n-C14:0), EC 4.1.1.65
   H+ + phosphatidylserine (ditetradecanoyl, n-C14:0) → CO2 + phosphatidylethanolamine (ditetradecanoyl, n-C14:0)  (cytosol)
   Genes: WC3_RS22620

143. N-Acyl-L-amino-acid amidohydrolase
   N-Acyl-L-amino acid + H2O ⇌ R total + H+ + L-2-Amino acid  (cytosol)
   Genes: WP_001277801.1

144. 6-carboxyhexanoate-CoA ligase, EC 6.2.1.14
   ATP + CoA + Pimelate → AMP + Pimeloyl-CoA + Diphosphate  (cytosol)

145. diacylglycerol kinase (n-C12:0), EC 2.7.1.107
   1,2-Diacyl-sn-glycerol (didodecanoyl, n-C12:0) + ATP → ADP + H+ + 1,2-didodecanoyl-sn-glycerol 3-phosphate  (cytosol)
   Genes: WP_000002907.1 or WC3_RS23345

146. diacylglycerol kinase (n-C14:0), EC 2.7.1.107
   1,2-Diacyl-sn-glycerol (ditetradecanoyl, n-C14:0) + ATP → ADP + H+ + 1,2-ditetradecanoyl-sn-glycerol 3-phosphate  (cytosol)
   Genes: WC3_RS23345 or WP_000002907.1

147. diacylglycerol kinase (n-C14:1), EC 2.7.1.107
   1,2-Diacyl-sn-glycerol (ditetradec-7-enoyl, n-C14:1) + ATP → ADP + H+ + 1,2-ditetradec-7-enoyl-sn-glycerol 3-phosphate  (cytosol)
   Genes: WC3_RS23345 or WP_000002907.1

148. diacylglycerol kinase (n-C16:0), EC 2.7.1.107
   1,2-Diacyl-sn-glycerol (dihexadecanoyl, n-C16:0) + ATP → ADP + H+ + 1,2-dihexadecanoyl-sn-glycerol 3-phosphate  (cytosol)
   Genes: WC3_RS23345 or WP_000002907.1

149. diacylglycerol kinase (n-C16:1), EC 2.7.1.107
   1,2-Diacyl-sn-glycerol (dihexadec-9-enoyl, n-C16:1) + ATP → ADP + H+ + 1,2-dihexadec-9-enoyl-sn-glycerol 3-phosphate  (cytosol)
   Genes: WP_000002907.1 or WC3_RS23345

150. diacylglycerol kinase (n-C18:0), EC 2.7.1.107
   1,2-Diacyl-sn-glycerol (dioctadecanoyl, n-C18:0) + ATP → ADP + H+ + 1,2-dioctadecanoyl-sn-glycerol 3-phosphate  (cytosol)
   Genes: WP_000002907.1 or WC3_RS23345

151. diacylglycerol kinase (n-C18:1), EC 2.7.1.107
   1,2-Diacyl-sn-glycerol (dioctadec-11-enoyl, n-C18:1) + ATP → ADP + H+ + 1,2-dioctadec-11-enoyl-sn-glycerol 3-phosphate  (cytosol)
   Genes: WP_000002907.1 or WC3_RS23345

152. Ethanolamine-Phosphate Cytidylyltransferase, EC 2.7.7.14
   (2-Aminoethyl)phosphonate + CTP + H+ → CMP-2-aminoethylphosphonate + Diphosphate  (cytosol)
   Genes: WC3_RS18750

153. Glycerophosphodiester Phosphodiesterase (Glycerophosphocholine), EC 3.1.4.2, 3.1.4.46
   sn-Glycero-3-phosphocholine + H2O → Choline + Glycerol 3-phosphate + H+  (cytosol)
   Genes: (WP_000779105.1 or WP_000073613.1 or WC3_RS02825) or WC3_RS18010

154. Choline dehydrogenase (NADP)
   Choline + NADP+ ⇌ betaine aldehyde + H+ + NADPH  (cytosol)
   Genes: WC3_RS22100 or WC3_RS11185 or WP_001058802.1 or WP_000741518.1 or WC3_RS20050 or WP_000737348.1 or WC3_RS01930 or WC3_RS15310

155. Phosphatidylcholine:Sterol O-Acyltransferase, EC 2.3.1.43
   cholesterol + Phosphatidylcholine → lysophosphatidylcholine + cholesterol ester  (cytosol)
   Genes: WP_000524942.1 or WP_000118826.1 or WC3_RS08885

156. Lysolecithin 2,3-acylmutase
   2-Acyl-Sn-Glycero-3-Phosphocholine ⇌ lysophosphatidylcholine  (cytosol)
   Genes: WC3_RS04110 or WP_000071134.1

157. anteisoheptadecanoyl-Diacylglycerol kinase, EC 2.7.1.107
   1,2-Dianteisoheptadecanoyl-sn-glycerol + ATP → ADP + H+ + 1,2-dianteisoheptadecanoyl-sn-glycerol 3-phosphate (14-methyl-hexadecanoyl, anteiso-C17)  (cytosol)
   Genes: WP_000002907.1 or WC3_RS23345

158. anteisopentadecanoyl-Diacylglycerol kinase, EC 2.7.1.107
   1,2-Dianteisopentadecanoyl-sn-glycerol + ATP → ADP + H+ + 1,2-dianteisopentadecanoyl-sn-glycerol 3-phosphate (12-methyl-tetradecanoyl, anteiso-C15)  (cytosol)
   Genes: WP_000002907.1 or WC3_RS23345

159. isoheptadecanoyl-Diacylglycerol kinase, EC 2.7.1.107
   1,2-Diisoheptadecanoyl-sn-glycerol + ATP → ADP + H+ + 1,2-diisoheptadecanoyl-sn-glycerol 3-phosphate (15-methyl-hexadecanoyl, iso-C17)  (cytosol)
   Genes: WP_000002907.1 or WC3_RS23345

160. isohexadecanoyl-Diacylglycerol kinase, EC 2.7.1.107
   1,2-Diisohexadecanoyl-sn-glycerol + ATP → ADP + H+ + 1,2-diisohexadecanoyl-sn-glycerol 3-phosphate (14-methyl-pentadecanoyl, iso-C16)  (cytosol)
   Genes: WC3_RS23345 or WP_000002907.1

161. isopentadecanoyl-Diacylglycerol kinase, EC 2.7.1.107
   1,2-Diisopentadecanoyl-sn-glycerol + ATP → ADP + H+ + 1,2-diisopentadecanoyl-sn-glycerol 3-phosphate (13-methyl-tetradecanoyl, iso-C15)  (cytosol)
   Genes: WC3_RS23345 or WP_000002907.1

162. isotetradecanoyl-Diacylglycerol kinase, EC 2.7.1.107
   1,2-Diisotetradecanoyl-sn-glycerol + ATP → ADP + H+ + 1,2-diisotetradecanoyl-sn-glycerol 3-phosphate (12-methyl-tridecanoyl, iso-C14)  (cytosol)
   Genes: WC3_RS23345 or WP_000002907.1

163. Lysophospholipase L1 (2-acylglycerophosphoethanolamine, n-C12:0), EC 3.1.1.5
   1-Acyl-sn-glycero-3-phosphoethanolamine (n-C12:0) + H2O → laurate + sn-Glycero-3-phosphoethanolamine + H+  (cytosol)
   Genes: WC3_RS00665 or WP_000487654.1

164. Glycerophosphodiester phosphodiesterase (Glycerophosphoethanolamine), EC 3.1.4.46
   sn-Glycero-3-phosphoethanolamine + H2O → Ethanolamine + Glycerol 3-phosphate + H+  (cytosol)
   Genes: (WC3_RS02825 or WP_000779105.1 or WP_000073613.1) or WC3_RS18010

165. Lysophospholipase L1 (2-acylglycerophosphoethanolamine, n-C14:0), EC 3.1.1.5
   1-Acyl-sn-glycero-3-phosphoethanolamine (n-C14:0) + H2O → sn-Glycero-3-phosphoethanolamine + H+ + tetradecanoate (n-C14:0)  (cytosol)
   Genes: WP_000487654.1 or WC3_RS00665

166. Lysophospholipase L1 (2-acylglycerophosphoethanolamine, n-C14:1), EC 3.1.1.5
   1-Acyl-sn-glycero-3-phosphoethanolamine (n-C14:1) + H2O → sn-Glycero-3-phosphoethanolamine + H+ + tetradecenoate (n-C14:1)  (cytosol)
   Genes: WP_000487654.1 or WC3_RS00665

167. Lysophospholipase L1 (2-acylglycerophosphoethanolamine, n-C16:0), EC 3.1.1.5
   1-Acyl-sn-glycero-3-phosphoethanolamine (n-C16:0) + H2O → sn-Glycero-3-phosphoethanolamine + H+ + Hexadecanoate (n-C16:0)  (cytosol)
   Genes: WC3_RS00665 or WP_000487654.1

168. Lysophospholipase L1 (2-acylglycerophosphoethanolamine, n-C16:1), EC 3.1.1.5
   1-Acyl-sn-glycero-3-phosphoethanolamine (n-C16:1) + H2O → sn-Glycero-3-phosphoethanolamine + H+ + Hexadecenoate (n-C16:1)  (cytosol)
   Genes: WC3_RS00665 or WP_000487654.1

169. Lysophospholipase L1 (2-acylglycerophosphoethanolamine, n-C18:0), EC 3.1.1.5
   1-Acyl-sn-glycero-3-phosphoethanolamine (n-C18:0) + H2O → sn-Glycero-3-phosphoethanolamine + H+ + octadecanoate (n-C18:0)  (cytosol)
   Genes: WC3_RS00665 or WP_000487654.1

170. Lysophospholipase L1 (2-acylglycerophosphoethanolamine, n-C18:1), EC 3.1.1.5
   1-Acyl-sn-glycero-3-phosphoethanolamine (n-C18:1) + H2O → sn-Glycero-3-phosphoethanolamine + H+ + octadecenoate (n-C18:1)  (cytosol)
   Genes: WP_000487654.1 or WC3_RS00665

171. Lysophospholipase L1 (2-acylglycerophosphoglycerol, n-C12:0), EC 3.1.1.5
   1-Acyl-sn-glycero-3-phosphoglycerol (n-C12:0) + H2O → laurate + Glycerophosphoglycerol + H+  (cytosol)
   Genes: WP_000487654.1 or WC3_RS00665

172. Glycerophosphodiester phosphodiesterase (Glycerophosphoglycerol), EC 3.1.4.46
   Glycerophosphoglycerol + H2O → Glycerol 3-phosphate + Glycerol + H+  (cytosol)
   Genes: (WC3_RS02825 or WP_000779105.1 or WP_000073613.1) or WC3_RS18010

173. Lysophospholipase L1 (2-acylglycerophosphoglycerol, n-C14:0), EC 3.1.1.5
   1-Acyl-sn-glycero-3-phosphoglycerol (n-C14:0) + H2O → Glycerophosphoglycerol + H+ + tetradecanoate (n-C14:0)  (cytosol)
   Genes: WP_000487654.1 or WC3_RS00665

174. Lysophospholipase L1 (2-acylglycerophosphoglycerol, n-C14:1), EC 3.1.1.5
   1-Acyl-sn-glycero-3-phosphoglycerol (n-C14:1) + H2O → Glycerophosphoglycerol + H+ + tetradecenoate (n-C14:1)  (cytosol)
   Genes: WC3_RS00665 or WP_000487654.1

175. Lysophospholipase L1 (2-acylglycerophosphoglycerol, n-C16:0), EC 3.1.1.5
   1-Acyl-sn-glycero-3-phosphoglycerol (n-C16:0) + H2O → Glycerophosphoglycerol + H+ + Hexadecanoate (n-C16:0)  (cytosol)
   Genes: WC3_RS00665 or WP_000487654.1

176. Lysophospholipase L1 (2-acylglycerophosphoglycerol, n-C16:1), EC 3.1.1.5
   1-Acyl-sn-glycero-3-phosphoglycerol (n-C16:1) + H2O → Glycerophosphoglycerol + H+ + Hexadecenoate (n-C16:1)  (cytosol)
   Genes: WC3_RS00665 or WP_000487654.1

177. Lysophospholipase L1 (2-acylglycerophosphoglycerol, n-C18:0), EC 3.1.1.5
   1-Acyl-sn-glycero-3-phosphoglycerol (n-C18:0) + H2O → Glycerophosphoglycerol + H+ + octadecanoate (n-C18:0)  (cytosol)
   Genes: WC3_RS00665 or WP_000487654.1

178. Lysophospholipase L1 (2-acylglycerophosphoglycerol, n-C18:1), EC 3.1.1.5
   1-Acyl-sn-glycero-3-phosphoglycerol (n-C18:1) + H2O → Glycerophosphoglycerol + H+ + octadecenoate (n-C18:1)  (cytosol)
   Genes: WP_000487654.1 or WC3_RS00665

179. Lysophospholipase L2 (2-acylglycerophosphotidate, n-C12:0), EC 3.1.1.5
   2-dodecanoyl-sn-glycerol 3-phosphate + H2O → laurate + Glycerol 3-phosphate + 2 H+  (cytosol)
   Genes: WC3_RS00665 or WP_000487654.1

180. Lysophospholipase L2 (2-acylglycerophosphotidate, n-C14:0), EC 3.1.1.5
   2-tetradecanoyl-sn-glycerol 3-phosphate + H2O → Glycerol 3-phosphate + 2 H+ + tetradecanoate (n-C14:0)  (cytosol)
   Genes: WC3_RS00665 or WP_000487654.1

181. Lysophospholipase L2 (2-acylglycerophosphotidate, n-C14:1), EC 3.1.1.5
   2-tetradec-7-enoyl-sn-glycerol 3-phosphate + H2O → Glycerol 3-phosphate + 2 H+ + tetradecenoate (n-C14:1)  (cytosol)
   Genes: WP_000487654.1 or WC3_RS00665

182. Lysophospholipase L2 (2-acylglycerophosphotidate, n-C16:0), EC 3.1.1.5
   2-hexadecanoyl-sn-glycerol 3-phosphate + H2O → Glycerol 3-phosphate + 2 H+ + Hexadecanoate (n-C16:0)  (cytosol)
   Genes: WP_000487654.1 or WC3_RS00665

183. Lysophospholipase L2 (2-acylglycerophosphotidate, n-C16:1), EC 3.1.1.5
   2-hexadec-9-enoyl-sn-glycerol 3-phosphate + H2O → Glycerol 3-phosphate + 2 H+ + Hexadecenoate (n-C16:1)  (cytosol)
   Genes: WC3_RS00665 or WP_000487654.1

184. Lysophospholipase L2 (2-acylglycerophosphotidate, n-C18:0), EC 3.1.1.5
   2-octadecanoyl-sn-glycerol 3-phosphate + H2O → Glycerol 3-phosphate + 2 H+ + octadecanoate (n-C18:0)  (cytosol)
   Genes: WP_000487654.1 or WC3_RS00665

185. Lysophospholipase L2 (2-acylglycerophosphotidate, n-C18:1), EC 3.1.1.5
   2-octadec-11-enoyl-sn-glycerol 3-phosphate + H2O → Glycerol 3-phosphate + 2 H+ + octadecenoate (n-C18:1)  (cytosol)
   Genes: WP_000487654.1 or WC3_RS00665

186. Lysophospholipase L2 (2-acylglycerophosphoethanolamine, n-C12:0), EC 3.1.1.5
   2-Acyl-sn-glycero-3-phosphoethanolamine (n-C12:0) + H2O → laurate + sn-Glycero-3-phosphoethanolamine + H+  (cytosol)
   Genes: WC3_RS00665 or WP_000487654.1

187. Lysophospholipase L2 (2-acylglycerophosphoethanolamine, n-C14:0), EC 3.1.1.5
   2-Acyl-sn-glycero-3-phosphoethanolamine (n-C14:0) + H2O → sn-Glycero-3-phosphoethanolamine + H+ + tetradecanoate (n-C14:0)  (cytosol)
   Genes: WC3_RS00665 or WP_000487654.1

188. Lysophospholipase L2 (2-acylglycerophosphoethanolamine, n-C14:1), EC 3.1.1.5
   2-Acyl-sn-glycero-3-phosphoethanolamine (n-C14:1) + H2O → sn-Glycero-3-phosphoethanolamine + H+ + tetradecenoate (n-C14:1)  (cytosol)
   Genes: WC3_RS00665 or WP_000487654.1

189. Lysophospholipase L2 (2-acylglycerophosphoethanolamine, n-C16:0), EC 3.1.1.5
   2-Acyl-sn-glycero-3-phosphoethanolamine (n-C16:0) + H2O → sn-Glycero-3-phosphoethanolamine + H+ + Hexadecanoate (n-C16:0)  (cytosol)
   Genes: WP_000487654.1 or WC3_RS00665

190. Lysophospholipase L2 (2-acylglycerophosphoethanolamine, n-C16:1), EC 3.1.1.5
   2-Acyl-sn-glycero-3-phosphoethanolamine (n-C16:1) + H2O → sn-Glycero-3-phosphoethanolamine + H+ + Hexadecenoate (n-C16:1)  (cytosol)
   Genes: WP_000487654.1 or WC3_RS00665

191. Lysophospholipase L2 (2-acylglycerophosphoethanolamine, n-C18:0), EC 3.1.1.5
   2-Acyl-sn-glycero-3-phosphoethanolamine (n-C18:0) + H2O → sn-Glycero-3-phosphoethanolamine + H+ + octadecanoate (n-C18:0)  (cytosol)
   Genes: WC3_RS00665 or WP_000487654.1

192. Lysophospholipase L2 (2-acylglycerophosphoethanolamine, n-C18:1), EC 3.1.1.5
   2-Acyl-sn-glycero-3-phosphoethanolamine (n-C18:1) + H2O → sn-Glycero-3-phosphoethanolamine + H+ + octadecenoate (n-C18:1)  (cytosol)
   Genes: WC3_RS00665 or WP_000487654.1

193. Lysophospholipase L2 (2-acylglycerophosphoglycerol, n-C12:0), EC 3.1.1.5
   2-Acyl-sn-glycero-3-phosphoglycerol (n-C12:0) + H2O → laurate + Glycerophosphoglycerol + H+  (cytosol)
   Genes: WP_000487654.1 or WC3_RS00665

194. Lysophospholipase L2 (2-acylglycerophosphoglycerol, n-C14:0), EC 3.1.1.5
   2-Acyl-sn-glycero-3-phosphoglycerol (n-C14:0) + H2O → Glycerophosphoglycerol + H+ + tetradecanoate (n-C14:0)  (cytosol)
   Genes: WP_000487654.1 or WC3_RS00665

195. Lysophospholipase L2 (2-acylglycerophosphoglycerol, n-C14:1), EC 3.1.1.5
   2-Acyl-sn-glycero-3-phosphoglycerol (n-C14:1) + H2O → Glycerophosphoglycerol + H+ + tetradecenoate (n-C14:1)  (cytosol)
   Genes: WC3_RS00665 or WP_000487654.1

196. Lysophospholipase L2 (2-acylglycerophosphoglycerol, n-C16:0), EC 3.1.1.5
   2-Acyl-sn-glycero-3-phosphoglycerol (n-C16:0) + H2O → Glycerophosphoglycerol + H+ + Hexadecanoate (n-C16:0)  (cytosol)
   Genes: WP_000487654.1 or WC3_RS00665

197. Lysophospholipase L2 (2-acylglycerophosphoglycerol, n-C16:1), EC 3.1.1.5
   2-Acyl-sn-glycero-3-phosphoglycerol (n-C16:1) + H2O → Glycerophosphoglycerol + H+ + Hexadecenoate (n-C16:1)  (cytosol)
   Genes: WC3_RS00665 or WP_000487654.1

198. Lysophospholipase L2 (2-acylglycerophosphoglycerol, n-C18:0), EC 3.1.1.5
   2-Acyl-sn-glycero-3-phosphoglycerol (n-C18:0) + H2O → Glycerophosphoglycerol + H+ + octadecanoate (n-C18:0)  (cytosol)
   Genes: WC3_RS00665 or WP_000487654.1

199. Lysophospholipase L2 (2-acylglycerophosphoglycerol, n-C18:1), EC 3.1.1.5
   2-Acyl-sn-glycero-3-phosphoglycerol (n-C18:1) + H2O → Glycerophosphoglycerol + H+ + octadecenoate (n-C18:1)  (cytosol)
   Genes: WP_000487654.1 or WC3_RS00665

200. Serine-phosphoethanolamine ethanolaminephosphohydrolase
   H2O + Serine phosphoethanolamine ⇌ O-phosphonatoethanaminium(1-) + H+ + L-serine  (cytosol)
   Genes: WC3_RS04795

201. Phosphoethanolamine Cytidyltransferase, EC 2.7.7.14
   CTP + O-phosphonatoethanaminium(1-) + H+ → CDP-ethanolamine(1-) + Diphosphate  (cytosol)
   Genes: WC3_RS18750

202. Alkyl Acylglycerol Phosphoethanolamine Transferase
   1-alkyl 2-acylglycerol + CDP-ethanolamine(1-) + H+ → 1-alkyl 2-acylglycerol 3-phosphoethanolamine + CMP + H2O  (cytosol)
   Genes: WC3_RS20980 or WP_000964131.1

203. S-Adenosyl-L-Methionine:Ethanolamine-Phosphate N-Methyltransferase, EC 2.1.1.103
   S-Adenosyl-L-methionine + O-phosphonatoethanaminium(1-) ⇌ N-methylethanolaminium phosphate(1-) + S-Adenosyl-L-homocysteine + H+  (cytosol)
   Genes: WP_000138997.1

204. CTP:N-methylethanolamine-phosphate cytidylyltransferase
   N-methylethanolaminium phosphate(1-) + CTP + H+ ⇌ CDP-N-methylethanolamine + Diphosphate  (cytosol)
   Genes: WP_000246138.1 or WC3_RS06525